Exchange and demand reactions in Spirochaetaceae bacterium
Subsystem of 1898206.0 (lanl/friendlyNets), a genome-scale metabolic model of Spirochaetaceae bacterium. It holds 97 reactions.

Boundary reactions, extracellular space, both ways: H+; Fumarate; Succinate; Pb; Xylose; L-alanylglycine; ala-L-Thr-L; PPi; ala-L-glu-L; Salicin; Cd2+; LACT; Cbl; GLUM; D-Fructose; Glycerol-3-phosphate; L-Glutamate; Na+; Cu2+; L-Leucine; D-Mannitol; Cys-Gly; Ni2+; hexanesulfonate; Fe2+; Maltose; K+; Gly-Met; Zn2+; ala-L-asp-L; Sucrose; ethanesulfonate; Dulcose; Taurine; Gly-Phe; Spermidine; N-Acetyl-D-glucosamine; Gly-Cys; Ursin; Putrescine; XAN; Gly-Gln; L-Arabinose; Amylotriose; Sorbitol; Vitamin B12r; L-Aspartate; D-Mannose; Thyminose; Isethionate; butanesulfonate; Phosphate; Formate; Gly-Tyr; Co2+; Hg2+; Ala-Leu; L-Cysteate; gly-asp-L; D-Glucose; MOPS; TRHL; D-Ribose; Sulfoacetate; gly-pro-L; Mg; Maltohexaose; Gly-Leu; L-Isoleucine; Vitamin B12; gly-glu-L; methanesulfonate; Ala-Gln; Uracil; met-L-ala-L; L-Valine; gly-asn-L; Ala-His; Thiamin; tungstate; Calomide; Ala-Ala; H2O; fe3; O2; CO2.
Boundary reactions, cytosol, leaves the system: S-Adenosyl-4-methylthio-2-oxobutanoate; Biomass; glycogen(n-1).
Boundary reactions, extracellular space, enters the system: Mn2+; Folate; Myristic acid; Ca2+; Heme; Cl-; BIOT; 1,2-Diacyl-sn-glycerol dioctadecanoyl.